Nitrotoluene degradation in Helicobacter pylori (strain J99 / ATCC 700824)
Subsystem of Path2Models BMID000000141479, a genome-scale metabolic model of Helicobacter pylori (strain J99 / ATCC 700824). It holds 1 reaction and 4 genes.
The model assigns no subsystems; reactions are grouped by the KEGG pathway of their KEGG reaction, so a group may be only a fragment of its pathway. Arrows are two-way because the pipeline did not curate directions.

reaction | equation | compartment | EC | gene rule | PMID
R08034 | 2,4-Diamino-6-nitrotoluene <=> 2,4-Diamino-6-hydroxylaminotoluene | intracellular | 1.12.7.2, 1.12.99.6, 1.2.7.1, 1.2.7.4, 1.2.99.2, 2.1.1.245 | jhp1035 or jhp1036 or jhp1037 or jhp1038 | -

Genes: jhp1035, jhp1036, jhp1037, jhp1038